One subsystem of 585538.3 (emmamglass/PATHGENN), a genome-scale metabolic model of Helicobacter pylori 83: 4 reactions and 7 genes.
The model file names no subsystems; reactions are grouped by the subsystem or pathway that their identifiers have in BiGG, VMH, KEGG or MetaCyc, so a group may be only a fragment of its pathway.
The model names genes by KEGG entries, such as hpx:HMPREF0462_1251. These are probably homologs, not this organism's own genes.

1. ATP:carbamate phosphotransferase, EC 2.7.2.2
   Carbamate + ATP <=> ADP + Carbamoylphosphate  (cytosol)
   Genes: haxi:HAALTHF_04080n or hpx:HMPREF0462_1251 or hpx:HMPREF0462_0970

2. ethylnitronate:oxygen 2-oxidoreductase (nitrite-forming), EC 1.13.12.16
   Ethylnitronate + FMNH2 + O2 + H+ <=> Nitrite + H2O + FMN + Acetaldehyde  (cytosol)
   Genes: hpx:HMPREF0462_0634

3. ammonium-hydroxide:NADP+ oxidoreductase, EC 1.7.1.4
   3 NADH + 4 H+ + Nitrite => NH4OH + H2O + 3 NAD  (cytosol)
   Genes: pca:Pcar_2879

4. reduced ferredoxin:dinitrogen oxidoreductase (ATP-hydrolysing), EC 1.18.6.1
   N2 + 16 H2O + 16 ATP + 8 Reducedferredoxin <=> 16 ADP + 16 Phosphate + 2 NH3 + 6 H+ + 8 Oxidizedferredoxin + H2  (cytosol)
   Genes: cfm:BJL90_12460 or mvu:Metvu_0884

Genes: haxi:HAALTHF_04080n, hpx:HMPREF0462_1251, hpx:HMPREF0462_0970, hpx:HMPREF0462_0634, cfm:BJL90_12460, mvu:Metvu_0884, pca:Pcar_2879

Subsystem: Nitrogen metabolism